Phenylalanine, tyrosine and tryptophan biosynthesis in an organism or community that the file does not name
Subsystem of gapfilled_cpd00015_c0 (C-CoMP-STC/GEM-mit1002), a genome-scale metabolic model of an organism or community that the file does not name. It holds 20 reactions and 17 genes.
The model file names no subsystems; reactions are grouped by the subsystem or pathway that their identifiers have in BiGG, VMH, KEGG or MetaCyc, so a group may be only a fragment of its pathway.

1. ATP:shikimate 3-phosphotransferase, EC 2.7.1.71
   ATP + Shikimate => ADP + H+ + 3-phosphoshikimate  (cytosol)
   Genes: 432

2. Phosphoenolpyruvate:3-phosphoshikimate 5-O-(1-carboxyvinyl)-transferase, EC 2.5.1.19
   Phosphoenolpyruvate + 3-phosphoshikimate <=> Phosphate + 5-O--1-Carboxyvinyl-3-phosphoshikimate  (cytosol)
   Genes: 1275 or 2106

3. 5-O-(1-Carboxyvinyl)-3-phosphoshikimate phosphate-lyase (chorismate-forming), EC 4.2.3.5
   5-O--1-Carboxyvinyl-3-phosphoshikimate => Phosphate + Chorismate  (cytosol)
   Genes: 1194

4. Chorismate pyruvate-lyase (amino-accepting), EC 4.1.3.27
   L-Glutamine + Chorismate => Pyruvate + L-Glutamate + H+ + Anthranilate  (cytosol)
   Genes: 1377 and 1376

5. N-(5-Phospho-D-ribosyl)anthranilate:pyrophosphate phosphoribosyl-transferase, EC 2.4.2.18
   Anthranilate + PRPP => PPi + H+ + N-5-phosphoribosyl-anthranilate  (cytosol)
   Genes: 1375

6. N-(5-Phospho-beta-D-ribosyl)anthranilate ketol-isomerase, EC 5.3.1.24
   N-5-phosphoribosyl-anthranilate <=> 1-(2-carboxyphenylamino)-1-deoxyribulose 5-phosphate  (cytosol)
   Genes: 1374

7. 1-(2-Carboxyphenylamino)-1-deoxy-D-ribulose-5-phosphate carboxy-lyase(cyclizing), EC 4.1.1.48
   H+ + 1-(2-carboxyphenylamino)-1-deoxyribulose 5-phosphate => H2O + CO2 + Indoleglycerol phosphate  (cytosol)
   Genes: 1374

8. (1S,2R)-1-C-(indol-3-yl)glycerol 3-phosphate D-glyceraldehyde-3-phosphate-lyase, EC 4.1.2.8, 4.2.1.20
   Indoleglycerol phosphate <=> Glyceraldehyde3-phosphate + indol  (cytosol)
   Genes: 1373 and 1372

9. L-serine hydro-lyase (adding indole; L-tryptophan-forming), EC 4.2.1.122, 4.2.1.20
   L-Serine + indol => H2O + L-Tryptophan  (cytosol)
   Genes: 1373 and 1372

10. Chorismate pyruvatemutase, EC 5.4.99.5
   Chorismate => Prephenate  (cytosol)
   Genes: 1276 or 1275 or 1276

11. Prephenate:NAD+ oxidoreductase(decarboxylating), EC 1.3.1.12
   NAD + Prephenate => NADH + CO2 + p-hydroxyphenylpyruvate  (cytosol)
   Genes: 1275 or 2106

12. Prephenate:NADP+ oxidoreductase(decarboxylating), EC 1.3.1.13
   NADP + Prephenate => NADPH + CO2 + p-hydroxyphenylpyruvate  (cytosol)
   Genes: 1275

13. prephenate hydro-lyase (decarboxylating; phenylpyruvate-forming), EC 4.2.1.51, 4.2.1.91
   H+ + Prephenate => H2O + CO2 + Phenylpyruvate  (cytosol)
   Genes: 1276 or 1276 or 1275

14. chorismate pyruvate-lyase (amino-accepting; anthranilate-forming), EC 4.1.3.27
   NH3 + Chorismate => H2O + Pyruvate + H+ + Anthranilate  (cytosol)
   Genes: 1377 and 1376

15. Shikimate:NADP+ 3-oxidoreductase, EC 1.1.1.25, 1.1.1.282
   NADP + Shikimate <=> NADPH + H+ + 3-Dehydroshikimate  (cytosol)
   Genes: 28

16. 3-Dehydroshikimate hydro-lyase, EC 4.2.1.118
   3-Dehydroshikimate => H2O + Protocatechuate  (cytosol)
   Genes: 1984

17. Phosphoenolpyruvate:D-erythrose-4-phosphate C-(1-carboxyvinyl)transferase (phosphate hydrolysing, 2-carboxy-2-oxoethyl-forming), EC 2.5.1.54, 4.1.2.15
   H2O + Phosphoenolpyruvate + D-Erythrose4-phosphate => Phosphate + DAHP  (cytosol)
   Genes: 1343 and 1274

18. 2-Dehydro-3-deoxy-D-arabino-heptonate 7-phosphate phosphate-lyase (cyclyzing), EC 4.2.3.4
   DAHP => Phosphate + 5-Dehydroquinate  (cytosol)
   Genes: 431

19. 3-Dehydroquinate hydro-lyase, EC 4.2.1.10
   5-Dehydroquinate => H2O + 3-Dehydroshikimate  (cytosol)
   Genes: 3820

20. L-arogenate:NAD+ oxidoreductase, EC 1.3.1.43, 1.3.1.79
   NAD + Pretyrosine => NADH + CO2 + L-Tyrosine  (cytosol)
   Genes: 1275